Organism: Homo sapiens
Category: Metabolic

Description:
A triglyceride (TG, triacylglycerol, TAG, or triacylglyceride) is an ester derived from glycerol and three fatty acids. Triglycerides are the main constituents of body fat in humans and other animals, as well as vegetable fat. They are also present in the blood to enable the bidirectional transference of adipose fat and blood glucose from the liver, and are a major component of human skin oils. (Wikipedia) De novo biosynthesis of triglycerides is also known as the phosphatidic acid pathway, and it is mainly associated with the liver and adipose tissue. All membrane-localized enzymes are coloured dark green in the image. First, dihydroxyacetone phosphate (or glycerone phosphate) from glycolysis is used by the cytosolic enzyme glycerol-3-phosphate dehydrogenase [NAD(+)] to synthesize sn-glycerol 3-phosphate. Second, the mitochondrial outer membrane enzyme glycerol-3-phosphate acyltransferase esterifies an acyl-group to the sn-1 position of sn-glycerol 3-phosphate to form 1-acyl-sn-glycerol 3-phosphate (lysophosphatidic acid or LPA). The next three steps are localized to the endoplasmic reticulum membrane. The enzyme 1-acyl-sn-glycerol-3-phosphate acyltransferase converts LPA into phosphatidic acid (1,2-diacyl-sn-glycerol 3-phosphate) by esterifying an acyl-group to the sn-2 position of the glycerol backbone. Next, magnesium-dependent phosphatidate phosphatase catalyzes the conversion of phosphatidic acid into diacylglycerol. Last, the enzyme diacylglycerol O-acyltransferase synthesizes triacylglycerol from diacylglycerol and a fatty acyl-CoA.

Reactions:
1. NADH + Dihydroxyacetone phosphate + Hydrogen Ion => NAD + Glycerol 3-phosphate; catalysed by Glycerol-3-phosphate dehydrogenase [NAD(+)], cytoplasmic (GPD1)
2. Eicosatetraenoyl-CoA + Glycerol 3-phosphate => Coenzyme A + LPA(20:4(8Z,11Z,14Z,17Z)/0:0); catalysed by Glycerol-3-phosphate acyltransferase 1, mitochondrial (GPAM)
3. Gondoyl-CoA + LPA(20:4(8Z,11Z,14Z,17Z)/0:0) => Coenzyme A + PA(20:4(8Z,11Z,14Z,17Z)/20:1(11Z)); catalysed by 1-acyl-sn-glycerol-3-phosphate acyltransferase alpha (AGPAT1)
4. Water + PA(20:4(8Z,11Z,14Z,17Z)/20:1(11Z)) => DG(20:4(8Z,11Z,14Z,17Z)/20:1(11Z)/0:0) + Phosphate; catalysed by Phosphatidate phosphatase LPIN1 (LPIN1)
5. DG(20:4(8Z,11Z,14Z,17Z)/20:1(11Z)/0:0) + Eicosatetraenoyl-CoA => TG(20:4(8Z,11Z,14Z,17Z)/20:1(11Z)/20:4(8Z,11Z,14Z,17Z)) + Coenzyme A; catalysed by Diacylglycerol O-acyltransferase 1 (DGAT1)

Linked pathways:
Glycolysis via Dihydroxyacetone phosphate

Proteins:
Glycerol-3-phosphate acyltransferase 1, mitochondrial (GPAM, Q9HCL2); Glycerol-3-phosphate dehydrogenase [NAD(+)], cytoplasmic (GPD1, P21695); 1-acyl-sn-glycerol-3-phosphate acyltransferase alpha (AGPAT1, Q99943); Diacylglycerol O-acyltransferase 1 (DGAT1, O75907); Phosphatidate phosphatase LPIN1 (LPIN1, Q14693)

Metabolites:
Coenzyme A; DG(20:4(8Z,11Z,14Z,17Z)/20:1(11Z)/0:0); Dihydroxyacetone phosphate; Eicosatetraenoyl-CoA; Glycerol 3-phosphate; Gondoyl-CoA; Hydrogen Ion; LPA(20:4(8Z,11Z,14Z,17Z)/0:0); NAD; NADH; PA(20:4(8Z,11Z,14Z,17Z)/20:1(11Z)); Phosphate; TG(20:4(8Z,11Z,14Z,17Z)/20:1(11Z)/20:4(8Z,11Z,14Z,17Z)); Water

References:
PMID 18238778, PMID 21873652, PMID 16214399, PMID 8944226, PMID 24549054, PMID 7772607, PMID 14702039, PMID 17974005

Pathway: De Novo Triacylglycerol Biosynthesis TG(20:4(8Z,11Z,14Z,17Z)/20:1(11Z)/20:4(8Z,11Z,14Z,17Z)) (SMP0025947, PW026822)